D-galactosamine and N-acetyl-D-galactosamine degradation in an organism or community that the file does not name
Subsystem of BT (cumbof/muODE), a genome-scale metabolic model of an organism or community that the file does not name. It holds 3 reactions and 6 genes.

1. N-Acetyl-D-glucosamine-6-phosphate amidohydrolase, EC 3.5.1.25
   H2O + N-Acetyl-D-glucosamine 6-phosphate => Acetate + D-Glucosamine phosphate  (cytosol)
   Genes: CP092641_1_1476 or CP092641_1_3391 or CP092641_1_3392

2. N-Acetyl-D-galactosamine 6-phosphate amidohydrolase, EC 3.5.1.25
   H2O + N-Acetyl-D-galactosamine 6-phosphate <=> Acetate + D-Galactosamine 6-phosphate  (cytosol)
   Genes: CP092641_1_1476 or CP092641_1_3391 or CP092641_1_3392

3. ATP:D-tagatose-6-phosphate 1-phosphotransferase, EC 2.7.1.11
   ATP + D-Tagatose 6-phosphate => H+ + ADP + D-Tagatose 1,6-biphosphate  (cytosol)
   Genes: CP092641_1_1239 or CP092641_1_3832 or CP092641_1_4811